AGORA2 Haemophilus parainfluenzae ATCC 33392: Reactions with no subsystem
Organism: Haemophilus parainfluenzae ATCC 33392
1 reaction.

reaction | equation | compartment | EC | gene rule | PMID
bio1 | 0.0030965 10-Formyltetrahydrofolate + 0.0030965 2-Demethylmenaquinone 8 + 0.0030965 5-Methyltetrahydrofolate + 0.0030965 acyl carrier protein + 0.025011 Peptidoglycan polymer (n subunits) + 0.0030965 Adenosylcobalamin + 0.42793 L-alanine + 0.0030965 S-Adenosyl-L-methionine + 0.2467 L-arginine + 0.20083 L-asparagine + 0.20083 L-aspartate + 40.1102 ATP + 0.0030965 calcium(2+) + 0.0030965 Chloride + 0.010648 cardiolipin (tetraoctadecanoyl, n-C18:0) + 0.010648 cardiolipin (14-methyl-hexadecanoyl, anteiso-C17) + 0.010648 cardiolipin (15-methyl-hexadecanoyl, iso-C17) + 0.0030965 Coenzyme A + 0.0030965 Co2+ + 0.025011 core oligosaccharide lipid A + 0.084104 CTP + 0.0030965 Cu2+ + 0.076147 L-cysteine + 0.019451 dATP + 0.012594 dCTP + 0.012594 dGTP + DNA replication + 0.02504 dTDP-L-rhamnose + 0.019451 dTTP + 0.0030965 Flavin adenine dinucleotide oxidized + 0.0030965 Fe2+ + 0.0030965 Fe3+ + 0.21909 L-glutamine + 0.21909 L-glutamate + 0.50987 Glycine + 0.0030965 Reduced glutathione + 0.13541 GTP + 35.5403 Water + 0.079264 L-histidine + 0.2418 L-isoleucine + 0.0030965 potassium + 0.02504 KDO(2)-lipid IV(A) with laurate + 0.37539 L-leucine + 0.28544 L-lysine + 0.1278 L-methionine + 0.0030965 magnesium + 0.0030965 Mn2+ + 0.0030965 Menaquinone 8 + 0.0030965 Nicotinamide adenine dinucleotide + 0.0030965 Nicotinamide adenine dinucleotide phosphate + 0.010648 phosphatidylethanolamine (dioctadecanoyl, n-C18:0) + 0.010648 Phosphatidylethanolamine (14-methyl-hexadecanoyl, anteiso-C17) + 0.010648 Phosphatidylethanolamine (15-methyl-hexadecanoyl, iso-C17) + 0.010648 Phosphatidylglycerol (dioctadecanoyl, n-C18:0) + 0.010648 Phosphatidylglycerol (14-methyl-hexadecanoyl, anteiso-C17) + 0.010648 Phosphatidylglycerol (15-methyl-hexadecanoyl, iso-C17) + 0.15452 L-phenylalanine + 0.0030965 Protoheme + 0.18435 L-proline + Protein biosynthesis + 0.0030965 Putrescine + 0.0030965 Pyridoxal 5-phosphate + 0.0030965 Ubiquinone-8 + 0.0030965 Riboflavin + RNA transcription + 0.17946 L-serine + 0.0030965 Siroheme + 0.0030965 sulfate + 0.0030965 Spermidine + 0.0030965 5,6,7,8-Tetrahydrofolate + 0.0030965 Thiamine diphosphate + 0.21107 L-threonine + 0.047202 L-tryptophan + 0.12068 L-tyrosine + 0.025011 Undecaprenyl diphosphate + 0.090832 UTP + 0.35223 L-valine + 0.0030965 Zinc -> 0.025011 Peptidoglycan polymer (n-1 subunits) + 40 ADP + 0.0030965 apoprotein + Produced biomass + 0.0030965 Cobinamide + 0.0030965 5,6-Dimethylbenzimidazole + 40 proton + 39.9969 hydrogenphosphate + 0.48461 Diphosphate | cytoplasm | - | - | -